Oxidative Phosphorylation in Paenibacillus odorifer
Subsystem of KBase model GCF_000758725.1, a genome-scale metabolic model of Paenibacillus odorifer. It holds 10 reactions and 22 genes.
The model file names no subsystems; reactions are grouped by the subsystem or pathway that their identifiers have in BiGG, VMH, KEGG or MetaCyc, so a group may be only a fragment of its pathway.

1. hydrogenase (ubiquinone-8: 2 protons), EC 1.18.99.1
   2 H+ [cytosol] + H2 [cytosol] + Ubiquinone-8 [cytosol] -> 2 H+ [extracellular space] + Ubiquinol-8 [cytosol]
   Genes: PODO_RS02730 and PODO_RS15335 and PODO_RS29550

2. succinate dehyrdogenase
   FADH2 + Ubiquinone-8 -> FAD + H+ + Ubiquinol-8  (cytosol)
   Genes: (PODO_RS26225 and PODO_RS26240 and sdhB and sdhA) or PODO_RS24905

3. quinone reductase, EC 1.6.5.2, 1.6.5.3
   NADH + H+ + 2-Demethylmenaquinone 8 -> NAD + 2-Demethylmenaquinol 8  (cytosol)
   Genes: PODO_RS11205 and PODO_RS25005 and PODO_RS24965 and PODO_RS02445

4. Glucose dehydrogenase (ubiquinone-8 as acceptor)
   H2O [cytosol] + D-Glucose [cytosol] + Ubiquinone-8 [extracellular space] -> H+ [cytosol] + GLCN [cytosol] + Ubiquinol-8 [extracellular space]
   Genes: PODO_RS16010

5. lactate oxidation, EC 1.1.2.3
   L-Lactate + Ubiquinone-8 -> Pyruvate + Ubiquinol-8  (cytosol)
   Genes: PODO_RS15980 and PODO_RS02135

6. Nitrate reductase (Ubiquinol-8), EC 1.7.99.4
   2 H+ [cytosol] + Nitrate [cytosol] + Ubiquinol-8 [cytosol] -> H2O [cytosol] + 2 H+ [extracellular space] + Nitrite [cytosol] + Ubiquinone-8 [cytosol]
   Genes: narI and narJ and PODO_RS20860 and narH

7. Nitrate reductase (Menaquinol-8)
   2 H+ [cytosol] + Nitrate [cytosol] + Menaquinol 8 [cytosol] <-> H2O [cytosol] + 2 H+ [extracellular space] + Nitrite [cytosol] + Menaquinone 8 [cytosol]
   Genes: (nirB and nirB) or (narI and narJ and PODO_RS20860 and narH)

8. NADH dehydrogenase (menaquinone-8 & 0 protons), EC 1.6.5.3
   NADH + H+ + Menaquinone 8 -> NAD + Menaquinol 8  (cytosol)
   Genes: PODO_RS11205 and PODO_RS25005 and PODO_RS24965 and PODO_RS02445

9. cytochrome oxidase bd (menaquinol-8: 2 protons)
   0.5 O2 [cytosol] + 2 H+ [cytosol] + Menaquinol 8 [cytosol] -> H2O [cytosol] + 2 H+ [extracellular space] + Menaquinone 8 [cytosol]
   Genes: (PODO_RS15335 and PODO_RS29550) or (PODO_RS15340 and cydB) or PODO_RS24905

10. L-Lactate dehydrogenase (menaquinone), EC 1.1.2.3
   L-Lactate + Menaquinone 8 -> Pyruvate + Menaquinol 8  (cytosol)
   Genes: PODO_RS15980 and PODO_RS02135

Genes: PODO_RS02730, PODO_RS15335, PODO_RS29550, PODO_RS26225, PODO_RS26240, sdhB, sdhA, PODO_RS24905, PODO_RS11205, PODO_RS25005, PODO_RS24965, PODO_RS02445, PODO_RS16010, PODO_RS15980, PODO_RS02135, nirB, narI, narJ, PODO_RS20860, narH, PODO_RS15340, cydB